One subsystem of modelKMX_Hemoglobin (edkerk/pcSecYeastSpecies), a genome-scale metabolic model of an organism or community that the file does not name: 21465 reactions and 269 genes (part 35 of 97).
The model file names no subsystems; reactions are grouped by the subsystem or pathway that their identifiers have in BiGG, VMH, KEGG or MetaCyc, so a group may be only a fragment of its pathway.

5171. KLMA_50417_COPII_common_ERGLA_Sec12p_Sar1p_Sec23p_Sec24p_Erv29p COPII formation
   KLMA_50417_COP_coated [endoplasmic reticulum] => KLMA 50417 COP coated [cytoplasm]

5172. KLMA_50417_COPII_common_ERGLA_Ypt1p_Uso1p_bug1p_Bet3p_Bet5p_Trs20p_Trs23p_Trs31p_Trs33p COPII fusion
   H2O [cytoplasm] + GTP [cytoplasm] + KLMA 50417 COP coated [cytoplasm] => H+ [cytoplasm] + phosphate [cytoplasm] + GDP [cytoplasm] + KLMA_50417[Golgi] [Golgi]

5173. KLMA_50522_ERNG_FLI_NG_Cwh41p_complex ER Glycan trimming I
   9 H2O[endoplasmic reticulum] + KLMA_50522_G3M9 [endoplasmic reticulum] => 9 D-glucose[endoplasmic reticulum] + KLMA_50522_G2M9 [endoplasmic reticulum]

5174. KLMA_50522_ERNG_FLII_NG_Rot2p_complex ER Glycan trimming II
   9 H2O[endoplasmic reticulum] + KLMA_50522_G2M9 [endoplasmic reticulum] => 9 D-glucose[endoplasmic reticulum] + KLMA_50522_G1M9 [endoplasmic reticulum]

5175. KLMA_50522_ERNG_FLIII_NG_Rot2p_complex ER Glycan trimming III
   9 H2O[endoplasmic reticulum] + KLMA_50522_G1M9 [endoplasmic reticulum] => 9 D-glucose[endoplasmic reticulum] + KLMA_50522_M9 [endoplasmic reticulum]

5176. KLMA_50522_ERNG_FLIV_NG_Mns1p_complex ER demanosylation I
   9 H2O[endoplasmic reticulum] + KLMA_50522_M9 [endoplasmic reticulum] => 9 D-mannose [endoplasmic reticulum] + KLMA_50522_M8 [endoplasmic reticulum]

5177. KLMA_50522_M8_s_COPII_normal_ERGL1A_sec_Sec12p_Sar1p_Sec23p_Sec24p_Erv29p_Bet1p_Bos1p_complex Pre budding complex forming for soluble proteins
   H2O[endoplasmic reticulum] + GTP [endoplasmic reticulum] + KLMA_50522_M8 [endoplasmic reticulum] => H+[endoplasmic reticulum] + GDP [endoplasmic reticulum] + phosphate [endoplasmic reticulum] + KLMA_50522_M8_COP_coated [endoplasmic reticulum]

5178. KLMA_50522_M8_COPII_common_ERGLA_Sec12p_Sar1p_Sec23p_Sec24p_Erv29p COPII formation
   KLMA_50522_M8_COP_coated [endoplasmic reticulum] => KLMA 50522 M8 COP coated [cytoplasm]

5179. KLMA_50522_M8_COPII_common_ERGLA_Ypt1p_Uso1p_bug1p_Bet3p_Bet5p_Trs20p_Trs23p_Trs31p_Trs33p COPII fusion
   H2O [cytoplasm] + GTP [cytoplasm] + KLMA 50522 M8 COP coated [cytoplasm] => H+ [cytoplasm] + phosphate [cytoplasm] + GDP [cytoplasm] + KLMA 50522 M8[Golgi] [Golgi]

5180. KLMA 50522 M9 ERAD misfold sec Kar2p complex
   23 H2O[endoplasmic reticulum] + 23 ATP [endoplasmic reticulum] + KLMA_50522_M9 [endoplasmic reticulum] => 23 H+[endoplasmic reticulum] + 23 phosphate [endoplasmic reticulum] + 23 ADP [endoplasmic reticulum] + KLMA_50522_M9_misf [endoplasmic reticulum]

5181. KLMA_50522_M9_ER demanosylation_s_ERAD3A_sec_Mns1p_complex
   9 H2O[endoplasmic reticulum] + KLMA_50522_M9_misf_G1 [endoplasmic reticulum] => 9 D-mannose [endoplasmic reticulum] + KLMA_50522_M9_misf_G2 [endoplasmic reticulum]

5182. KLMA_50522_M9_ERNG_FL_NG_Htm1p_Pdi1P complex ER demanosylation
   9 H2O[endoplasmic reticulum] + KLMA_50522_M9_misf_G2 [endoplasmic reticulum] => 9 D-mannose [endoplasmic reticulum] + KLMA_50522_M9_misf_G3 [endoplasmic reticulum]

5183. KLMA 50522 M9 cycle accumulation sec acc kar2p complex
   230 H2O[endoplasmic reticulum] + 230 ATP [endoplasmic reticulum] + KLMA_50522_M9_misf2 [endoplasmic reticulum] => 230 H+[endoplasmic reticulum] + 230 phosphate [endoplasmic reticulum] + 230 ADP [endoplasmic reticulum] + KLMA_50522_M9_misfolding_acc [endoplasmic reticulum]

5184. KLMA_60108_ERNG_FLI_NG_Cwh41p_complex ER Glycan trimming I
   H2O[endoplasmic reticulum] + KLMA_60108_G3M9 [endoplasmic reticulum] => D-glucose[endoplasmic reticulum] + KLMA_60108_G2M9 [endoplasmic reticulum]

5185. KLMA_60108_ERNG_FLII_NG_Rot2p_complex ER Glycan trimming II
   H2O[endoplasmic reticulum] + KLMA_60108_G2M9 [endoplasmic reticulum] => D-glucose[endoplasmic reticulum] + KLMA_60108_G1M9 [endoplasmic reticulum]

5186. KLMA_60108_ERNG_FLIII_NG_Rot2p_complex ER Glycan trimming III
   H2O[endoplasmic reticulum] + KLMA_60108_G1M9 [endoplasmic reticulum] => D-glucose[endoplasmic reticulum] + KLMA_60108_M9 [endoplasmic reticulum]

5187. KLMA_60108_ERNG_FLIV_NG_Mns1p_complex ER demanosylation I
   H2O[endoplasmic reticulum] + KLMA_60108_M9 [endoplasmic reticulum] => D-mannose [endoplasmic reticulum] + KLMA_60108_M8 [endoplasmic reticulum]

5188. KLMA_60108_M8_COPII_TransM_ERGL1B_sec_Sec12p_Sar1p_Sec23p_Sec24p_Bet1p_Bos1p_complex Pre budding complex forming for soluble proteins
   H2O[endoplasmic reticulum] + GTP [endoplasmic reticulum] + KLMA_60108_M8 [endoplasmic reticulum] => H+[endoplasmic reticulum] + GDP [endoplasmic reticulum] + phosphate [endoplasmic reticulum] + KLMA_60108_M8_COP_coated [endoplasmic reticulum]

5189. KLMA_60108_M8_COPII_common_ERGLA_Sec12p_Sar1p_Sec23p_Sec24p_Erv29p COPII formation
   KLMA_60108_M8_COP_coated [endoplasmic reticulum] => KLMA 60108 M8 COP coated [cytoplasm]

5190. KLMA_60108_M8_COPII_common_ERGLA_Ypt1p_Uso1p_bug1p_Bet3p_Bet5p_Trs20p_Trs23p_Trs31p_Trs33p COPII fusion
   H2O [cytoplasm] + GTP [cytoplasm] + KLMA 60108 M8 COP coated [cytoplasm] => H+ [cytoplasm] + phosphate [cytoplasm] + GDP [cytoplasm] + KLMA 60108 M8[Golgi] [Golgi]

5191. KLMA 60108 M9 ERAD misfold sec Kar2p complex
   9 H2O[endoplasmic reticulum] + 9 ATP [endoplasmic reticulum] + KLMA_60108_M9 [endoplasmic reticulum] => 9 H+[endoplasmic reticulum] + 9 phosphate [endoplasmic reticulum] + 9 ADP [endoplasmic reticulum] + KLMA_60108_M9_misf [endoplasmic reticulum]

5192. KLMA_60108_M9_ER demanosylation_s_ERAD3A_sec_Mns1p_complex
   H2O[endoplasmic reticulum] + KLMA_60108_M9_misf_G1 [endoplasmic reticulum] => D-mannose [endoplasmic reticulum] + KLMA_60108_M9_misf_G2 [endoplasmic reticulum]

5193. KLMA_60108_M9_ERNG_FL_NG_Htm1p_Pdi1P complex ER demanosylation
   H2O[endoplasmic reticulum] + KLMA_60108_M9_misf_G2 [endoplasmic reticulum] => D-mannose [endoplasmic reticulum] + KLMA_60108_M9_misf_G3 [endoplasmic reticulum]

5194. KLMA 60108 M9 cycle accumulation sec acc kar2p complex
   90 H2O[endoplasmic reticulum] + 90 ATP [endoplasmic reticulum] + KLMA_60108_M9_misf2 [endoplasmic reticulum] => 90 H+[endoplasmic reticulum] + 90 phosphate [endoplasmic reticulum] + 90 ADP [endoplasmic reticulum] + KLMA_60108_M9_misfolding_acc [endoplasmic reticulum]

5195. KLMA 60158 ERAD misfold sec Kar2p complex
   4 H2O[endoplasmic reticulum] + 4 ATP [endoplasmic reticulum] + KLMA_60158 [endoplasmic reticulum] => 4 H+[endoplasmic reticulum] + 4 phosphate [endoplasmic reticulum] + 4 ADP [endoplasmic reticulum] + KLMA_60158_misf [endoplasmic reticulum]

5196. KLMA 60158 cycle accumulation sec acc kar2p complex
   40 H2O[endoplasmic reticulum] + 40 ATP [endoplasmic reticulum] + KLMA_60158_misf2 [endoplasmic reticulum] => 40 H+[endoplasmic reticulum] + 40 phosphate [endoplasmic reticulum] + 40 ADP [endoplasmic reticulum] + KLMA_60158_misfolding_acc [endoplasmic reticulum]

5197. KLMA_60158_COPII_TransM_ERGL1B_sec_Sec12p_Sar1p_Sec23p_Sec24p_Bet1p_Bos1p_complex Pre budding complex forming for soluble proteins
   H2O[endoplasmic reticulum] + GTP [endoplasmic reticulum] + KLMA_60158 [endoplasmic reticulum] => H+[endoplasmic reticulum] + GDP [endoplasmic reticulum] + phosphate [endoplasmic reticulum] + KLMA_60158_COP_coated [endoplasmic reticulum]

5198. KLMA_60158_COPII_common_ERGLA_Sec12p_Sar1p_Sec23p_Sec24p_Erv29p COPII formation
   KLMA_60158_COP_coated [endoplasmic reticulum] => KLMA 60158 COP coated [cytoplasm]

5199. KLMA_60158_COPII_common_ERGLA_Ypt1p_Uso1p_bug1p_Bet3p_Bet5p_Trs20p_Trs23p_Trs31p_Trs33p COPII fusion
   H2O [cytoplasm] + GTP [cytoplasm] + KLMA 60158 COP coated [cytoplasm] => H+ [cytoplasm] + phosphate [cytoplasm] + GDP [cytoplasm] + KLMA_60158[Golgi] [Golgi]

5200. KLMA_60191_ERNG_FLI_NG_Cwh41p_complex ER Glycan trimming I
   6 H2O[endoplasmic reticulum] + KLMA_60191_G3M9 [endoplasmic reticulum] => 6 D-glucose[endoplasmic reticulum] + KLMA_60191_G2M9 [endoplasmic reticulum]

5201. KLMA_60191_ERNG_FLII_NG_Rot2p_complex ER Glycan trimming II
   6 H2O[endoplasmic reticulum] + KLMA_60191_G2M9 [endoplasmic reticulum] => 6 D-glucose[endoplasmic reticulum] + KLMA_60191_G1M9 [endoplasmic reticulum]

5202. KLMA_60191_ERNG_FLIII_NG_Rot2p_complex ER Glycan trimming III
   6 H2O[endoplasmic reticulum] + KLMA_60191_G1M9 [endoplasmic reticulum] => 6 D-glucose[endoplasmic reticulum] + KLMA_60191_M9 [endoplasmic reticulum]

5203. KLMA_60191_ERNG_FLIV_NG_Mns1p_complex ER demanosylation I
   6 H2O[endoplasmic reticulum] + KLMA_60191_M9 [endoplasmic reticulum] => 6 D-mannose [endoplasmic reticulum] + KLMA_60191_M8 [endoplasmic reticulum]

5204. KLMA_60191_M8_s_COPII_normal_ERGL1A_sec_Sec12p_Sar1p_Sec23p_Sec24p_Erv29p_Bet1p_Bos1p_complex Pre budding complex forming for soluble proteins
   H2O[endoplasmic reticulum] + GTP [endoplasmic reticulum] + KLMA_60191_M8 [endoplasmic reticulum] => H+[endoplasmic reticulum] + GDP [endoplasmic reticulum] + phosphate [endoplasmic reticulum] + KLMA_60191_M8_COP_coated [endoplasmic reticulum]

5205. KLMA_60191_M8_COPII_common_ERGLA_Sec12p_Sar1p_Sec23p_Sec24p_Erv29p COPII formation
   KLMA_60191_M8_COP_coated [endoplasmic reticulum] => KLMA 60191 M8 COP coated [cytoplasm]

5206. KLMA_60191_M8_COPII_common_ERGLA_Ypt1p_Uso1p_bug1p_Bet3p_Bet5p_Trs20p_Trs23p_Trs31p_Trs33p COPII fusion
   H2O [cytoplasm] + GTP [cytoplasm] + KLMA 60191 M8 COP coated [cytoplasm] => H+ [cytoplasm] + phosphate [cytoplasm] + GDP [cytoplasm] + KLMA 60191 M8[Golgi] [Golgi]

5207. KLMA 60191 M9 ERAD misfold sec Kar2p complex
   22 H2O[endoplasmic reticulum] + 22 ATP [endoplasmic reticulum] + KLMA_60191_M9 [endoplasmic reticulum] => 22 H+[endoplasmic reticulum] + 22 phosphate [endoplasmic reticulum] + 22 ADP [endoplasmic reticulum] + KLMA_60191_M9_misf [endoplasmic reticulum]

5208. dummyER_DSB_GPI_the luminal part of the protein is attached to a GPI anchor via a phosphoethanolaminethe luminal part of the protein is attached to a GPI anchor via a phosphoethanolamine_GPIR_complex
   0.0394632 6-O-2-O-((2-aminoethyl)phosphoryl)-alpha-D-mannosyl-(1-2)-{alpha-D-mannosyl-2-O-((2-aminoethyl)phosphoryl)-(1-2)-alpha-D-mannosyl-(1-6)-2-O-((2-aminoethyl)phosphoryl)-alpha-D-mannosyl-(1-4)-alpha-D-glucosaminyl}-O-acyl-1-phosphatidyl-1D-myo-inositol [endoplasmic reticulum] + dummyER_DSB [endoplasmic reticulum] => 0.0394632 H2O[endoplasmic reticulum] + dummyER_DSB_GPI_G1 [endoplasmic reticulum]

5209. dummyER_DSB_GPI_removes the acyl chain from the inositol_Bst1p
   dummyER_DSB_GPI_G1 [endoplasmic reticulum] => 0.0394632 palmitate [endoplasmic reticulum membrane] + dummyER_DSB_GPI_G2 [endoplasmic reticulum]

5210. dummyER_DSB_GPI_removal of the unsaturated acyl chain at the sn-2 position of diacylglycerol to form lyso-GPI_Per1p
   0.0394632 H2O[endoplasmic reticulum] + dummyER_DSB_GPI_G2 [endoplasmic reticulum] => 0.0394632 oleate [endoplasmic reticulum] + dummyER_DSB_GPI_G3 [endoplasmic reticulum]

5211. KLMA_60191_M9_ER demanosylation_s_ERAD3A_sec_Mns1p_complex
   6 H2O[endoplasmic reticulum] + KLMA_60191_M9_misf_G1 [endoplasmic reticulum] => 6 D-mannose [endoplasmic reticulum] + KLMA_60191_M9_misf_G2 [endoplasmic reticulum]

5212. KLMA_60191_M9_ERNG_FL_NG_Htm1p_Pdi1P complex ER demanosylation
   6 H2O[endoplasmic reticulum] + KLMA_60191_M9_misf_G2 [endoplasmic reticulum] => 6 D-mannose [endoplasmic reticulum] + KLMA_60191_M9_misf_G3 [endoplasmic reticulum]

5213. KLMA 60191 M9 cycle accumulation sec acc kar2p complex
   220 H2O[endoplasmic reticulum] + 220 ATP [endoplasmic reticulum] + KLMA_60191_M9_misf2 [endoplasmic reticulum] => 220 H+[endoplasmic reticulum] + 220 phosphate [endoplasmic reticulum] + 220 ADP [endoplasmic reticulum] + KLMA_60191_M9_misfolding_acc [endoplasmic reticulum]

5214. KLMA_60272_OG_M1_ERNG_FLI_NG_Cwh41p_complex ER Glycan trimming I
   2 H2O[endoplasmic reticulum] + KLMA_60272_OG_M1_G3M9 [endoplasmic reticulum] => 2 D-glucose[endoplasmic reticulum] + KLMA_60272_OG_M1_G2M9 [endoplasmic reticulum]

5215. KLMA_60272_OG_M1_ERNG_FLII_NG_Rot2p_complex ER Glycan trimming II
   2 H2O[endoplasmic reticulum] + KLMA_60272_OG_M1_G2M9 [endoplasmic reticulum] => 2 D-glucose[endoplasmic reticulum] + KLMA_60272_OG_M1_G1M9 [endoplasmic reticulum]

5216. KLMA_60272_OG_M1_ERNG_FLIII_NG_Rot2p_complex ER Glycan trimming III
   2 H2O[endoplasmic reticulum] + KLMA_60272_OG_M1_G1M9 [endoplasmic reticulum] => 2 D-glucose[endoplasmic reticulum] + KLMA_60272_OG_M1_M9 [endoplasmic reticulum]

5217. KLMA_60272_OG_M1_ERNG_FLIV_NG_Mns1p_complex ER demanosylation I
   2 H2O[endoplasmic reticulum] + KLMA_60272_OG_M1_M9 [endoplasmic reticulum] => 2 D-mannose [endoplasmic reticulum] + KLMA_60272_OG_M1_M8 [endoplasmic reticulum]

5218. KLMA_60272_OG_M1_M8_COPII_TransM_ERGL1B_sec_Sec12p_Sar1p_Sec23p_Sec24p_Bet1p_Bos1p_complex Pre budding complex forming for soluble proteins
   H2O[endoplasmic reticulum] + GTP [endoplasmic reticulum] + KLMA_60272_OG_M1_M8 [endoplasmic reticulum] => H+[endoplasmic reticulum] + GDP [endoplasmic reticulum] + phosphate [endoplasmic reticulum] + KLMA_60272_OG_M1_M8_COP_coated [endoplasmic reticulum]

5219. KLMA_60272_OG_M1_M8_COPII_common_ERGLA_Sec12p_Sar1p_Sec23p_Sec24p_Erv29p COPII formation
   KLMA_60272_OG_M1_M8_COP_coated [endoplasmic reticulum] => KLMA 60272 OG M1 M8 COP coated [cytoplasm]

5220. KLMA_60272_OG_M1_M8_COPII_common_ERGLA_Ypt1p_Uso1p_bug1p_Bet3p_Bet5p_Trs20p_Trs23p_Trs31p_Trs33p COPII fusion
   H2O [cytoplasm] + GTP [cytoplasm] + KLMA 60272 OG M1 M8 COP coated [cytoplasm] => H+ [cytoplasm] + phosphate [cytoplasm] + GDP [cytoplasm] + KLMA 60272 OG M1 M8[Golgi] [Golgi]

5221. KLMA 60272 OG M1 M9 ERAD misfold sec Kar2p complex
   18 H2O[endoplasmic reticulum] + 18 ATP [endoplasmic reticulum] + KLMA_60272_OG_M1_M9 [endoplasmic reticulum] => 18 H+[endoplasmic reticulum] + 18 phosphate [endoplasmic reticulum] + 18 ADP [endoplasmic reticulum] + KLMA_60272_OG_M1_M9_misf [endoplasmic reticulum]

5222. KLMA_60272_OG_M1_M9_ER demanosylation_s_ERAD3A_sec_Mns1p_complex
   2 H2O[endoplasmic reticulum] + KLMA_60272_OG_M1_M9_misf_G1 [endoplasmic reticulum] => 2 D-mannose [endoplasmic reticulum] + KLMA_60272_OG_M1_M9_misf_G2 [endoplasmic reticulum]

5223. KLMA_60272_OG_M1_M9_ERNG_FL_NG_Htm1p_Pdi1P complex ER demanosylation
   2 H2O[endoplasmic reticulum] + KLMA_60272_OG_M1_M9_misf_G2 [endoplasmic reticulum] => 2 D-mannose [endoplasmic reticulum] + KLMA_60272_OG_M1_M9_misf_G3 [endoplasmic reticulum]

5224. KLMA 60272 OG M1 M9 cycle accumulation sec acc kar2p complex
   180 H2O[endoplasmic reticulum] + 180 ATP [endoplasmic reticulum] + KLMA_60272_OG_M1_M9_misf2 [endoplasmic reticulum] => 180 H+[endoplasmic reticulum] + 180 phosphate [endoplasmic reticulum] + 180 ADP [endoplasmic reticulum] + KLMA_60272_OG_M1_M9_misfolding_acc [endoplasmic reticulum]

5225. KLMA_60296_ERNG_FLI_NG_Cwh41p_complex ER Glycan trimming I
   4 H2O[endoplasmic reticulum] + KLMA_60296_G3M9 [endoplasmic reticulum] => 4 D-glucose[endoplasmic reticulum] + KLMA_60296_G2M9 [endoplasmic reticulum]

5226. KLMA_60296_ERNG_FLII_NG_Rot2p_complex ER Glycan trimming II
   4 H2O[endoplasmic reticulum] + KLMA_60296_G2M9 [endoplasmic reticulum] => 4 D-glucose[endoplasmic reticulum] + KLMA_60296_G1M9 [endoplasmic reticulum]

5227. KLMA_60296_ERNG_FLIII_NG_Rot2p_complex ER Glycan trimming III
   4 H2O[endoplasmic reticulum] + KLMA_60296_G1M9 [endoplasmic reticulum] => 4 D-glucose[endoplasmic reticulum] + KLMA_60296_M9 [endoplasmic reticulum]

5228. KLMA_60296_ERNG_FLIV_NG_Mns1p_complex ER demanosylation I
   4 H2O[endoplasmic reticulum] + KLMA_60296_M9 [endoplasmic reticulum] => 4 D-mannose [endoplasmic reticulum] + KLMA_60296_M8 [endoplasmic reticulum]

5229. KLMA_60296_M8_COPII_TransM_ERGL1B_sec_Sec12p_Sar1p_Sec23p_Sec24p_Bet1p_Bos1p_complex Pre budding complex forming for soluble proteins
   H2O[endoplasmic reticulum] + GTP [endoplasmic reticulum] + KLMA_60296_M8 [endoplasmic reticulum] => H+[endoplasmic reticulum] + GDP [endoplasmic reticulum] + phosphate [endoplasmic reticulum] + KLMA_60296_M8_COP_coated [endoplasmic reticulum]

5230. KLMA_60296_M8_COPII_common_ERGLA_Sec12p_Sar1p_Sec23p_Sec24p_Erv29p COPII formation
   KLMA_60296_M8_COP_coated [endoplasmic reticulum] => KLMA 60296 M8 COP coated [cytoplasm]

5231. KLMA_60296_M8_COPII_common_ERGLA_Ypt1p_Uso1p_bug1p_Bet3p_Bet5p_Trs20p_Trs23p_Trs31p_Trs33p COPII fusion
   H2O [cytoplasm] + GTP [cytoplasm] + KLMA 60296 M8 COP coated [cytoplasm] => H+ [cytoplasm] + phosphate [cytoplasm] + GDP [cytoplasm] + KLMA 60296 M8[Golgi] [Golgi]

5232. KLMA 60296 M9 ERAD misfold sec Kar2p complex
   24 H2O[endoplasmic reticulum] + 24 ATP [endoplasmic reticulum] + KLMA_60296_M9 [endoplasmic reticulum] => 24 H+[endoplasmic reticulum] + 24 phosphate [endoplasmic reticulum] + 24 ADP [endoplasmic reticulum] + KLMA_60296_M9_misf [endoplasmic reticulum]

5233. KLMA_60296_M9_ER demanosylation_s_ERAD3A_sec_Mns1p_complex
   4 H2O[endoplasmic reticulum] + KLMA_60296_M9_misf_G1 [endoplasmic reticulum] => 4 D-mannose [endoplasmic reticulum] + KLMA_60296_M9_misf_G2 [endoplasmic reticulum]

5234. KLMA_60296_M9_ERNG_FL_NG_Htm1p_Pdi1P complex ER demanosylation
   4 H2O[endoplasmic reticulum] + KLMA_60296_M9_misf_G2 [endoplasmic reticulum] => 4 D-mannose [endoplasmic reticulum] + KLMA_60296_M9_misf_G3 [endoplasmic reticulum]

5235. KLMA 60296 M9 cycle accumulation sec acc kar2p complex
   240 H2O[endoplasmic reticulum] + 240 ATP [endoplasmic reticulum] + KLMA_60296_M9_misf2 [endoplasmic reticulum] => 240 H+[endoplasmic reticulum] + 240 phosphate [endoplasmic reticulum] + 240 ADP [endoplasmic reticulum] + KLMA_60296_M9_misfolding_acc [endoplasmic reticulum]

5236. KLMA 60372 ERAD misfold sec Kar2p complex
   23 H2O[endoplasmic reticulum] + 23 ATP [endoplasmic reticulum] + KLMA_60372 [endoplasmic reticulum] => 23 H+[endoplasmic reticulum] + 23 phosphate [endoplasmic reticulum] + 23 ADP [endoplasmic reticulum] + KLMA_60372_misf [endoplasmic reticulum]

5237. KLMA 60372 cycle accumulation sec acc kar2p complex
   230 H2O[endoplasmic reticulum] + 230 ATP [endoplasmic reticulum] + KLMA_60372_misf2 [endoplasmic reticulum] => 230 H+[endoplasmic reticulum] + 230 phosphate [endoplasmic reticulum] + 230 ADP [endoplasmic reticulum] + KLMA_60372_misfolding_acc [endoplasmic reticulum]

5238. KLMA_60372_s_COPII_normal_ERGL1A_sec_Sec12p_Sar1p_Sec23p_Sec24p_Erv29p_Bet1p_Bos1p_complex Pre budding complex forming for soluble proteins
   H2O[endoplasmic reticulum] + GTP [endoplasmic reticulum] + KLMA_60372 [endoplasmic reticulum] => H+[endoplasmic reticulum] + GDP [endoplasmic reticulum] + phosphate [endoplasmic reticulum] + KLMA_60372_COP_coated [endoplasmic reticulum]

5239. KLMA_60372_COPII_common_ERGLA_Sec12p_Sar1p_Sec23p_Sec24p_Erv29p COPII formation
   KLMA_60372_COP_coated [endoplasmic reticulum] => KLMA 60372 COP coated [cytoplasm]

5240. KLMA_60372_COPII_common_ERGLA_Ypt1p_Uso1p_bug1p_Bet3p_Bet5p_Trs20p_Trs23p_Trs31p_Trs33p COPII fusion
   H2O [cytoplasm] + GTP [cytoplasm] + KLMA 60372 COP coated [cytoplasm] => H+ [cytoplasm] + phosphate [cytoplasm] + GDP [cytoplasm] + KLMA_60372[Golgi] [Golgi]

5241. KLMA 60380 ERAD misfold sec Kar2p complex
   5 H2O[endoplasmic reticulum] + 5 ATP [endoplasmic reticulum] + KLMA_60380 [endoplasmic reticulum] => 5 H+[endoplasmic reticulum] + 5 phosphate [endoplasmic reticulum] + 5 ADP [endoplasmic reticulum] + KLMA_60380_misf [endoplasmic reticulum]

5242. KLMA 60380 cycle accumulation sec acc kar2p complex
   50 H2O[endoplasmic reticulum] + 50 ATP [endoplasmic reticulum] + KLMA_60380_misf2 [endoplasmic reticulum] => 50 H+[endoplasmic reticulum] + 50 phosphate [endoplasmic reticulum] + 50 ADP [endoplasmic reticulum] + KLMA_60380_misfolding_acc [endoplasmic reticulum]

5243. KLMA_60380_s_COPII_normal_ERGL1A_sec_Sec12p_Sar1p_Sec23p_Sec24p_Erv29p_Bet1p_Bos1p_complex Pre budding complex forming for soluble proteins
   H2O[endoplasmic reticulum] + GTP [endoplasmic reticulum] + KLMA_60380 [endoplasmic reticulum] => H+[endoplasmic reticulum] + GDP [endoplasmic reticulum] + phosphate [endoplasmic reticulum] + KLMA_60380_COP_coated [endoplasmic reticulum]

5244. KLMA_60380_COPII_common_ERGLA_Sec12p_Sar1p_Sec23p_Sec24p_Erv29p COPII formation
   KLMA_60380_COP_coated [endoplasmic reticulum] => KLMA 60380 COP coated [cytoplasm]

5245. KLMA_60380_COPII_common_ERGLA_Ypt1p_Uso1p_bug1p_Bet3p_Bet5p_Trs20p_Trs23p_Trs31p_Trs33p COPII fusion
   H2O [cytoplasm] + GTP [cytoplasm] + KLMA 60380 COP coated [cytoplasm] => H+ [cytoplasm] + phosphate [cytoplasm] + GDP [cytoplasm] + KLMA_60380[Golgi] [Golgi]

5246. KLMA 60505 ERAD misfold sec Kar2p complex
   5 H2O[endoplasmic reticulum] + 5 ATP [endoplasmic reticulum] + KLMA_60505 [endoplasmic reticulum] => 5 H+[endoplasmic reticulum] + 5 phosphate [endoplasmic reticulum] + 5 ADP [endoplasmic reticulum] + KLMA_60505_misf [endoplasmic reticulum]

5247. KLMA 60505 cycle accumulation sec acc kar2p complex
   50 H2O[endoplasmic reticulum] + 50 ATP [endoplasmic reticulum] + KLMA_60505_misf2 [endoplasmic reticulum] => 50 H+[endoplasmic reticulum] + 50 phosphate [endoplasmic reticulum] + 50 ADP [endoplasmic reticulum] + KLMA_60505_misfolding_acc [endoplasmic reticulum]

5248. KLMA_60505_s_COPII_normal_ERGL1A_sec_Sec12p_Sar1p_Sec23p_Sec24p_Erv29p_Bet1p_Bos1p_complex Pre budding complex forming for soluble proteins
   H2O[endoplasmic reticulum] + GTP [endoplasmic reticulum] + KLMA_60505 [endoplasmic reticulum] => H+[endoplasmic reticulum] + GDP [endoplasmic reticulum] + phosphate [endoplasmic reticulum] + KLMA_60505_COP_coated [endoplasmic reticulum]

5249. KLMA_60505_COPII_common_ERGLA_Sec12p_Sar1p_Sec23p_Sec24p_Erv29p COPII formation
   KLMA_60505_COP_coated [endoplasmic reticulum] => KLMA 60505 COP coated [cytoplasm]

5250. KLMA_60505_COPII_common_ERGLA_Ypt1p_Uso1p_bug1p_Bet3p_Bet5p_Trs20p_Trs23p_Trs31p_Trs33p COPII fusion
   H2O [cytoplasm] + GTP [cytoplasm] + KLMA 60505 COP coated [cytoplasm] => H+ [cytoplasm] + phosphate [cytoplasm] + GDP [cytoplasm] + KLMA_60505[Golgi] [Golgi]

5251. KLMA 70031 ERAD misfold sec Kar2p complex
   6 H2O[endoplasmic reticulum] + 6 ATP [endoplasmic reticulum] + KLMA_70031 [endoplasmic reticulum] => 6 H+[endoplasmic reticulum] + 6 phosphate [endoplasmic reticulum] + 6 ADP [endoplasmic reticulum] + KLMA_70031_misf [endoplasmic reticulum]

5252. KLMA 70031 cycle accumulation sec acc kar2p complex
   60 H2O[endoplasmic reticulum] + 60 ATP [endoplasmic reticulum] + KLMA_70031_misf2 [endoplasmic reticulum] => 60 H+[endoplasmic reticulum] + 60 phosphate [endoplasmic reticulum] + 60 ADP [endoplasmic reticulum] + KLMA_70031_misfolding_acc [endoplasmic reticulum]

5253. KLMA_70031_COPII_TransM_ERGL1B_sec_Sec12p_Sar1p_Sec23p_Sec24p_Bet1p_Bos1p_complex Pre budding complex forming for soluble proteins
   H2O[endoplasmic reticulum] + GTP [endoplasmic reticulum] + KLMA_70031 [endoplasmic reticulum] => H+[endoplasmic reticulum] + GDP [endoplasmic reticulum] + phosphate [endoplasmic reticulum] + KLMA_70031_COP_coated [endoplasmic reticulum]

5254. KLMA_70031_COPII_common_ERGLA_Sec12p_Sar1p_Sec23p_Sec24p_Erv29p COPII formation
   KLMA_70031_COP_coated [endoplasmic reticulum] => KLMA 70031 COP coated [cytoplasm]

5255. KLMA_70031_COPII_common_ERGLA_Ypt1p_Uso1p_bug1p_Bet3p_Bet5p_Trs20p_Trs23p_Trs31p_Trs33p COPII fusion
   H2O [cytoplasm] + GTP [cytoplasm] + KLMA 70031 COP coated [cytoplasm] => H+ [cytoplasm] + phosphate [cytoplasm] + GDP [cytoplasm] + KLMA_70031[Golgi] [Golgi]

5256. KLMA_70049_ERNG_FLI_NG_Cwh41p_complex ER Glycan trimming I
   H2O[endoplasmic reticulum] + KLMA_70049_G3M9 [endoplasmic reticulum] => D-glucose[endoplasmic reticulum] + KLMA_70049_G2M9 [endoplasmic reticulum]

5257. KLMA_70049_ERNG_FLII_NG_Rot2p_complex ER Glycan trimming II
   H2O[endoplasmic reticulum] + KLMA_70049_G2M9 [endoplasmic reticulum] => D-glucose[endoplasmic reticulum] + KLMA_70049_G1M9 [endoplasmic reticulum]

5258. KLMA_70049_ERNG_FLIII_NG_Rot2p_complex ER Glycan trimming III
   H2O[endoplasmic reticulum] + KLMA_70049_G1M9 [endoplasmic reticulum] => D-glucose[endoplasmic reticulum] + KLMA_70049_M9 [endoplasmic reticulum]

5259. KLMA_70049_ERNG_FLIV_NG_Mns1p_complex ER demanosylation I
   H2O[endoplasmic reticulum] + KLMA_70049_M9 [endoplasmic reticulum] => D-mannose [endoplasmic reticulum] + KLMA_70049_M8 [endoplasmic reticulum]

5260. KLMA_70049_M8_COPII_TransM_ERGL1B_sec_Sec12p_Sar1p_Sec23p_Sec24p_Bet1p_Bos1p_complex Pre budding complex forming for soluble proteins
   H2O[endoplasmic reticulum] + GTP [endoplasmic reticulum] + KLMA_70049_M8 [endoplasmic reticulum] => H+[endoplasmic reticulum] + GDP [endoplasmic reticulum] + phosphate [endoplasmic reticulum] + KLMA_70049_M8_COP_coated [endoplasmic reticulum]

5261. KLMA_70049_M8_COPII_common_ERGLA_Sec12p_Sar1p_Sec23p_Sec24p_Erv29p COPII formation
   KLMA_70049_M8_COP_coated [endoplasmic reticulum] => KLMA 70049 M8 COP coated [cytoplasm]

5262. KLMA_70049_M8_COPII_common_ERGLA_Ypt1p_Uso1p_bug1p_Bet3p_Bet5p_Trs20p_Trs23p_Trs31p_Trs33p COPII fusion
   H2O [cytoplasm] + GTP [cytoplasm] + KLMA 70049 M8 COP coated [cytoplasm] => H+ [cytoplasm] + phosphate [cytoplasm] + GDP [cytoplasm] + KLMA 70049 M8[Golgi] [Golgi]

5263. KLMA 70049 M9 ERAD misfold sec Kar2p complex
   5 H2O[endoplasmic reticulum] + 5 ATP [endoplasmic reticulum] + KLMA_70049_M9 [endoplasmic reticulum] => 5 H+[endoplasmic reticulum] + 5 phosphate [endoplasmic reticulum] + 5 ADP [endoplasmic reticulum] + KLMA_70049_M9_misf [endoplasmic reticulum]

5264. KLMA_70049_M9_ER demanosylation_s_ERAD3A_sec_Mns1p_complex
   H2O[endoplasmic reticulum] + KLMA_70049_M9_misf_G1 [endoplasmic reticulum] => D-mannose [endoplasmic reticulum] + KLMA_70049_M9_misf_G2 [endoplasmic reticulum]

5265. KLMA_70049_M9_ERNG_FL_NG_Htm1p_Pdi1P complex ER demanosylation
   H2O[endoplasmic reticulum] + KLMA_70049_M9_misf_G2 [endoplasmic reticulum] => D-mannose [endoplasmic reticulum] + KLMA_70049_M9_misf_G3 [endoplasmic reticulum]

5266. KLMA 70049 M9 cycle accumulation sec acc kar2p complex
   50 H2O[endoplasmic reticulum] + 50 ATP [endoplasmic reticulum] + KLMA_70049_M9_misf2 [endoplasmic reticulum] => 50 H+[endoplasmic reticulum] + 50 phosphate [endoplasmic reticulum] + 50 ADP [endoplasmic reticulum] + KLMA_70049_M9_misfolding_acc [endoplasmic reticulum]

5267. KLMA 70091 ERAD misfold sec Kar2p complex
   5 H2O[endoplasmic reticulum] + 5 ATP [endoplasmic reticulum] + KLMA_70091 [endoplasmic reticulum] => 5 H+[endoplasmic reticulum] + 5 phosphate [endoplasmic reticulum] + 5 ADP [endoplasmic reticulum] + KLMA_70091_misf [endoplasmic reticulum]

5268. KLMA 70091 cycle accumulation sec acc kar2p complex
   50 H2O[endoplasmic reticulum] + 50 ATP [endoplasmic reticulum] + KLMA_70091_misf2 [endoplasmic reticulum] => 50 H+[endoplasmic reticulum] + 50 phosphate [endoplasmic reticulum] + 50 ADP [endoplasmic reticulum] + KLMA_70091_misfolding_acc [endoplasmic reticulum]

5269. KLMA_70091_COPII_TransM_ERGL1B_sec_Sec12p_Sar1p_Sec23p_Sec24p_Bet1p_Bos1p_complex Pre budding complex forming for soluble proteins
   H2O[endoplasmic reticulum] + GTP [endoplasmic reticulum] + KLMA_70091 [endoplasmic reticulum] => H+[endoplasmic reticulum] + GDP [endoplasmic reticulum] + phosphate [endoplasmic reticulum] + KLMA_70091_COP_coated [endoplasmic reticulum]

5270. KLMA_70091_COPII_common_ERGLA_Sec12p_Sar1p_Sec23p_Sec24p_Erv29p COPII formation
   KLMA_70091_COP_coated [endoplasmic reticulum] => KLMA 70091 COP coated [cytoplasm]

5271. KLMA_70091_COPII_common_ERGLA_Ypt1p_Uso1p_bug1p_Bet3p_Bet5p_Trs20p_Trs23p_Trs31p_Trs33p COPII fusion
   H2O [cytoplasm] + GTP [cytoplasm] + KLMA 70091 COP coated [cytoplasm] => H+ [cytoplasm] + phosphate [cytoplasm] + GDP [cytoplasm] + KLMA_70091[Golgi] [Golgi]

5272. KLMA 70106 ERAD misfold sec Kar2p complex
   7 H2O[endoplasmic reticulum] + 7 ATP [endoplasmic reticulum] + KLMA_70106 [endoplasmic reticulum] => 7 H+[endoplasmic reticulum] + 7 phosphate [endoplasmic reticulum] + 7 ADP [endoplasmic reticulum] + KLMA_70106_misf [endoplasmic reticulum]

5273. KLMA 70106 cycle accumulation sec acc kar2p complex
   70 H2O[endoplasmic reticulum] + 70 ATP [endoplasmic reticulum] + KLMA_70106_misf2 [endoplasmic reticulum] => 70 H+[endoplasmic reticulum] + 70 phosphate [endoplasmic reticulum] + 70 ADP [endoplasmic reticulum] + KLMA_70106_misfolding_acc [endoplasmic reticulum]

5274. KLMA_70106_s_COPII_normal_ERGL1A_sec_Sec12p_Sar1p_Sec23p_Sec24p_Erv29p_Bet1p_Bos1p_complex Pre budding complex forming for soluble proteins
   H2O[endoplasmic reticulum] + GTP [endoplasmic reticulum] + KLMA_70106 [endoplasmic reticulum] => H+[endoplasmic reticulum] + GDP [endoplasmic reticulum] + phosphate [endoplasmic reticulum] + KLMA_70106_COP_coated [endoplasmic reticulum]

5275. KLMA_70106_COPII_common_ERGLA_Sec12p_Sar1p_Sec23p_Sec24p_Erv29p COPII formation
   KLMA_70106_COP_coated [endoplasmic reticulum] => KLMA 70106 COP coated [cytoplasm]

5276. KLMA_70106_COPII_common_ERGLA_Ypt1p_Uso1p_bug1p_Bet3p_Bet5p_Trs20p_Trs23p_Trs31p_Trs33p COPII fusion
   H2O [cytoplasm] + GTP [cytoplasm] + KLMA 70106 COP coated [cytoplasm] => H+ [cytoplasm] + phosphate [cytoplasm] + GDP [cytoplasm] + KLMA_70106[Golgi] [Golgi]

5277. KLMA_70117_DSB_PDI_BIP_NEFS_complex Formation of folding complex with Kar2ATP and disulfide bond formation
   5 H2O[endoplasmic reticulum] + 5 ATP [endoplasmic reticulum] + KLMA_70117 [endoplasmic reticulum] => 5 H+[endoplasmic reticulum] + 5 phosphate [endoplasmic reticulum] + 5 ADP [endoplasmic reticulum] + KLMA_70117_Kar2ATPcplx [endoplasmic reticulum]

5278. GDP-alpha-D-mannose transport
   GDP-alpha-D-mannose [cytoplasm] <=> GDP-alpha-D-mannose[Golgi] [Golgi]

5279. GTP transporting[c] [er]
   ADP [cytoplasm] <=> ADP [endoplasmic reticulum]

5280. r_0001_1_complex_formation
   KLMA 30105 folding [mitochondrion] => r 0001 1 complex [cytoplasm]

5281. r_0001_2_complex_formation
   KLMA 30148 folding [mitochondrion] => r 0001 2 complex [cytoplasm]

5282. r_0002_complex_formation
   KLMA 20278 folding [mitochondrion] + KLMA 20172 folding [mitochondrion] => r 0002 complex [cytoplasm]

5283. r_0007_1_complex_formation
   KLMA 20673 folding [nucleus] => r 0007 1 complex [cytoplasm]

5284. r_0007_2_complex_formation
   KLMA 50012 folding [mitochondrion] => r 0007 2 complex [cytoplasm]

5285. r_0007_3_complex_formation
   KLMA 40404 folding [mitochondrion] => r 0007 3 complex [cytoplasm]

5286. r_0008_1_complex_formation
   KLMA 20673 folding [nucleus] => r 0008 1 complex [cytoplasm]

5287. r_0008_2_complex_formation
   KLMA 50012 folding [mitochondrion] => r 0008 2 complex [cytoplasm]

5288. r_0008_3_complex_formation
   KLMA 40404 folding [mitochondrion] => r 0008 3 complex [cytoplasm]

5289. r_0009_1_complex_formation
   KLMA 20673 folding [nucleus] => r 0009 1 complex [cytoplasm]

5290. r_0009_2_complex_formation
   KLMA 50012 folding [mitochondrion] => r 0009 2 complex [cytoplasm]

5291. r_0009_3_complex_formation
   KLMA 40404 folding [mitochondrion] => r 0009 3 complex [cytoplasm]

5292. r_0010_1_complex_formation
   KLMA 20673 folding [nucleus] => r 0010 1 complex [cytoplasm]

5293. r_0010_2_complex_formation
   KLMA 50012 folding [mitochondrion] => r 0010 2 complex [cytoplasm]

5294. r_0010_3_complex_formation
   KLMA 40404 folding [mitochondrion] => r 0010 3 complex [cytoplasm]

5295. r_0011_4_complex_formation
   KLMA 20158 folding [mitochondrion] => r 0011 4 complex [cytoplasm]

5296. r_0012_4_complex_formation
   KLMA 20158 folding [mitochondrion] => r 0012 4 complex [cytoplasm]

5297. r_0013_4_complex_formation
   KLMA 20158 folding [mitochondrion] => r 0013 4 complex [cytoplasm]

5298. r_0013_5_complex_formation
   KLMA 20005 folding [mitochondrion] => r 0013 5 complex [cytoplasm]

5299. r_0013_7_complex_formation
   KLMA 40624 folding [mitochondrion] => r 0013 7 complex [cytoplasm]

5300. r_0014_4_complex_formation
   KLMA 20158 folding [mitochondrion] => r 0014 4 complex [cytoplasm]

5301. r_0014_5_complex_formation
   KLMA 20005 folding [mitochondrion] => r 0014 5 complex [cytoplasm]

5302. r_0014_7_complex_formation
   KLMA 40624 folding [mitochondrion] => r 0014 7 complex [cytoplasm]

5303. r_0028_fwd_complex_formation
   KLMA 60529 folding [mitochondrion] => r 0028 fwd complex [cytoplasm]

5304. r_0028_rvs_complex_formation
   KLMA 60529 folding [mitochondrion] => r 0028 rvs complex [cytoplasm]

5305. r_0031_complex_formation
   KLMA 20278 folding [mitochondrion] + KLMA 20172 folding [mitochondrion] => r 0031 complex [cytoplasm]

5306. r_0035_1_complex_formation
   KLMA 40470 folding [mitochondrion] => r 0035 1 complex [cytoplasm]

5307. r_0036_1_complex_formation
   KLMA 40470 folding [mitochondrion] => r 0036 1 complex [cytoplasm]

5308. r_0037_1_fwd_complex_formation
   KLMA 60167 folding [mitochondrion] => r 0037 1 fwd complex [cytoplasm]

5309. r_0037_1_rvs_complex_formation
   KLMA 60167 folding [mitochondrion] => r 0037 1 rvs complex [cytoplasm]

5310. r_0038_1_fwd_complex_formation
   KLMA 60167 folding [mitochondrion] => r 0038 1 fwd complex [cytoplasm]

5311. r_0038_1_rvs_complex_formation
   KLMA 60167 folding [mitochondrion] => r 0038 1 rvs complex [cytoplasm]

5312. r_0040_1_complex_formation
   KLMA 20105 folding [mitochondrion] => r 0040 1 complex [cytoplasm]

5313. r_0040_2_complex_formation
   KLMA 70444 folding [mitochondrion] => r 0040 2 complex [cytoplasm]

5314. r_0041_1_complex_formation
   KLMA 20105 folding [mitochondrion] => r 0041 1 complex [cytoplasm]

5315. r_0041_2_complex_formation
   KLMA 70444 folding [mitochondrion] => r 0041 2 complex [cytoplasm]

5316. r_0042_complex_formation
   KLMA 10336 folding [mitochondrion] + KLMA 20568 folding [mitochondrion] => r 0042 complex [cytoplasm]

5317. r_0043_complex_formation
   KLMA 10336 folding [mitochondrion] + KLMA 20568 folding [mitochondrion] => r 0043 complex [cytoplasm]

5318. r_0044_complex_formation
   KLMA 60541 folding [mitochondrion] => r 0044 complex [cytoplasm]

5319. r_0045_1_complex_formation
   KLMA 80139 folding [mitochondrion] => r 0045 1 complex [cytoplasm]

5320. r_0045_2_complex_formation
   KLMA 20575 folding [mitochondrion] => r 0045 2 complex [cytoplasm]

5321. r_0046_fwd_complex_formation
   KLMA 10336 folding [mitochondrion] + KLMA 20568 folding [mitochondrion] => r 0046 fwd complex [cytoplasm]

5322. r_0046_rvs_complex_formation
   KLMA 10336 folding [mitochondrion] + KLMA 20568 folding [mitochondrion] => r 0046 rvs complex [cytoplasm]

5323. r_0047_fwd_complex_formation
   KLMA 80028 folding [mitochondrion] => r 0047 fwd complex [cytoplasm]

5324. r_0047_rvs_complex_formation
   KLMA 80028 folding [mitochondrion] => r 0047 rvs complex [cytoplasm]

5325. r_0048_1_fwd_complex_formation
   KLMA 10153 folding [mitochondrion] => r 0048 1 fwd complex [cytoplasm]

5326. r_0048_1_rvs_complex_formation
   KLMA 10153 folding [mitochondrion] => r 0048 1 rvs complex [cytoplasm]

5327. r_0048_2_fwd_complex_formation
   KLMA 30312 folding [mitochondrion] => r 0048 2 fwd complex [cytoplasm]

5328. r_0048_2_rvs_complex_formation
   KLMA 30312 folding [mitochondrion] => r 0048 2 rvs complex [cytoplasm]

5329. r_0049_1_complex_formation
   KLMA 40470 folding [mitochondrion] => r 0049 1 complex [cytoplasm]

5330. r_0050_1_complex_formation
   KLMA 40470 folding [mitochondrion] => r 0050 1 complex [cytoplasm]

5331. r_0051_1_fwd_complex_formation
   KLMA 10153 folding [mitochondrion] => r 0051 1 fwd complex [cytoplasm]

5332. r_0051_1_rvs_complex_formation
   KLMA 10153 folding [mitochondrion] => r 0051 1 rvs complex [cytoplasm]

5333. r_0051_2_fwd_complex_formation
   KLMA 30312 folding [mitochondrion] => r 0051 2 fwd complex [cytoplasm]

5334. r_0051_2_rvs_complex_formation
   KLMA 30312 folding [mitochondrion] => r 0051 2 rvs complex [cytoplasm]

5335. r_0054_complex_formation
   KLMA 50493 folding [mitochondrion] => r 0054 complex [cytoplasm]

5336. r_0055_complex_formation
   KLMA 60541 folding [mitochondrion] => r 0055 complex [cytoplasm]

5337. r_0059_fwd_complex_formation
   KLMA 80221 folding [mitochondrion] => r 0059 fwd complex [cytoplasm]

5338. r_0059_rvs_complex_formation
   KLMA 80221 folding [mitochondrion] => r 0059 rvs complex [cytoplasm]

5339. r_0070_1_fwd_complex_formation
   KLMA 20673 folding [nucleus] => r 0070 1 fwd complex [cytoplasm]

5340. r_0070_1_rvs_complex_formation
   KLMA 20673 folding [nucleus] => r 0070 1 rvs complex [cytoplasm]

5341. r_0070_2_fwd_complex_formation
   KLMA 50012 folding [mitochondrion] => r 0070 2 fwd complex [cytoplasm]

5342. r_0070_2_rvs_complex_formation
   KLMA 50012 folding [mitochondrion] => r 0070 2 rvs complex [cytoplasm]

5343. r_0070_3_fwd_complex_formation
   KLMA 40404 folding [mitochondrion] => r 0070 3 fwd complex [cytoplasm]

5344. r_0070_3_rvs_complex_formation
   KLMA 40404 folding [mitochondrion] => r 0070 3 rvs complex [cytoplasm]

5345. r_0090_1_fwd_complex_formation
   KLMA_10707_folding [endoplasmic reticulum] => r 0090 1 fwd complex [cytoplasm]

5346. r_0090_1_rvs_complex_formation
   KLMA_10707_folding [endoplasmic reticulum] => r 0090 1 rvs complex [cytoplasm]

5347. r_0090_2_fwd_complex_formation
   KLMA_80049_folding [endoplasmic reticulum] => r 0090 2 fwd complex [cytoplasm]

5348. r_0090_2_rvs_complex_formation
   KLMA_80049_folding [endoplasmic reticulum] => r 0090 2 rvs complex [cytoplasm]

5349. r_0099_fwd_complex_formation
   KLMA_70261_folding [mitochondrial membrane] => r 0099 fwd complex [cytoplasm]

5350. r_0099_rvs_complex_formation
   KLMA_70261_folding [mitochondrial membrane] => r 0099 rvs complex [cytoplasm]

5351. r_0100_fwd_complex_formation
   KLMA_70261_folding [mitochondrial membrane] => r 0100 fwd complex [cytoplasm]

5352. r_0100_rvs_complex_formation
   KLMA_70261_folding [mitochondrial membrane] => r 0100 rvs complex [cytoplasm]

5353. r_0113_1_fwd_complex_formation
   KLMA_40343_folding [endoplasmic reticulum] => r 0113 1 fwd complex [cytoplasm]

5354. r_0113_1_rvs_complex_formation
   KLMA_40343_folding [endoplasmic reticulum] => r 0113 1 rvs complex [cytoplasm]

5355. r_0113_3_fwd_complex_formation
   KLMA_70262_folding [endoplasmic reticulum] => r 0113 3 fwd complex [cytoplasm]

5356. r_0113_3_rvs_complex_formation
   KLMA_70262_folding [endoplasmic reticulum] => r 0113 3 rvs complex [cytoplasm]

5357. r_0122_1_complex_formation
   KLMA 10621 folding [mitochondrion] => r 0122 1 complex [cytoplasm]

Subsystem: Transport